AGORA 1.03 Staphylococcus simulans ACS-120-V-Sch1: Unassigned
Organism: Staphylococcus simulans ACS-120-V-Sch1
7 reactions and 8 genes.

reaction | equation | compartment | EC | gene rule | PMID
Oxaloacetate Decarboxylase | H+ + Oxaloacetate => CO2 + pyruvate | cytosol | 1.1.1.38, 1.1.1.40, 4.1.1.3 | g.28050.CDS.1184 | -
Propanoate:CoA ligase (AMP-forming) irreversible | ATP + H+ + propionate => Propinol adenylate + Diphosphate | cytosol | - | g.28050.CDS.1373 | -
Propinol Adenylate:Coa Ligase (AMP-Forming) Ec:6.2.1.17 Ec:6.2.1.1 | Propinol adenylate + CoA <=> AMP + H+ + Propanoyl-CoA | cytosol | - | g.28050.CDS.1373 | -
D-Glyceraldehyde:NAD+ Oxidoreductase Ec:1.2.1.3 | D-Glyceraldehyde + H2O + NAD+ <=> D-glycerate + 2 H+ + NADH | cytosol | - | g.28050.CDS.2337 or g.28050.CDS.2411 | -
ATP:(R)-Glycerate 3-Phosphotransferase Ec:2.7.1.31 | ATP + D-glycerate => 3-Phospho-D-glycerate + ADP + H+ | cytosol | - | g.28050.CDS.2280 or g.28050.CDS.67 or g.28050.CDS.1553 | -
Isocitrate:NADP+ Oxidoreductase (Decarboxylating) Ec:1.1.1.42 | Isocitrate + NADP+ <=> oxalatosuccinate(3-) + H+ + NADPH | cytosol | 1.1.1.42 | g.28050.CDS.1366 | -
Oxalosuccinate:NADP+ Oxidoreductase (Decarboxylating) Ec:1.1.1.42 | oxalatosuccinate(3-) + H+ => 2-Oxoglutarate + CO2 | cytosol | 1.1.1.42 | g.28050.CDS.1366 | -

Genes: g.28050.CDS.1184, g.28050.CDS.1366, g.28050.CDS.1373, g.28050.CDS.2280, g.28050.CDS.67, g.28050.CDS.1553, g.28050.CDS.2337, g.28050.CDS.2411